One subsystem of Fragaria_vesca_SEED_model (dengxiao01/model_contorl), a genome-scale metabolic model of Fragaria vesca: 25 reactions and 12 genes.
The model file names no subsystems; reactions are grouped by the subsystem or pathway that their identifiers have in BiGG, VMH, KEGG or MetaCyc, so a group may be only a fragment of its pathway.

1. ATP:L-glutamate 5-phosphotransferase, EC 2.7.2.11
   ATP + L-Glutamate <-> ADP + L-Glutamyl 5-phosphate  (cytosol_0)
   Genes: mrna18372.1-v1.0-hybrid or mrna20854.1-v1.0-hybrid

2. L glutamate 5 semialdehyde NADP plus 5 oxidoreductase phosphorylating, EC 1.2.1.41
   NADP + Phosphate + L-Glutamate5-semialdehyde <-> NADPH + H+ + L-Glutamyl 5-phosphate  (cytosol_0)
   Genes: mrna18372.1-v1.0-hybrid or mrna20854.1-v1.0-hybrid

3. L-Arginine amidinohydrolase, EC 3.5.3.1
   H2O + L-Arginine -> Ornithine + Urea  (stroma_0)
   Genes: mrna03912.1-v1.0-hybrid

4. Carbamoyl-phosphate:L-ornithine carbamoyltransferase, EC 2.1.3.3
   Ornithine + Carbamoylphosphate <-> Phosphate + H+ + Citrulline  (stroma_0)
   Genes: mrna15173.1-v1.0-hybrid

5. N2-Acetyl-L-ornithine:L-glutamate N-acetyltransferase, EC 2.3.1.35
   L-Glutamate + N-Acetylornithine <-> Ornithine + N-Acetyl-L-glutamate  (stroma_0)
   Genes: mrna18218.1-v1.0-hybrid

6. ATP:N-acetyl-L-glutamate 5-phosphotransferase, EC 2.7.2.8
   ATP + N-Acetyl-L-glutamate <-> ADP + n-acetylglutamyl-phosphate  (stroma_0)
   Genes: mrna15452.1-v1.0-hybrid

7. N acetyl L glutamate 5 semialdehyde NADP plus 5 oxidoreductase phosphrylating d0, EC 1.2.1.38
   NADP + Phosphate + 2-Acetamido-5-oxopentanoate <-> NADPH + H+ + n-acetylglutamyl-phosphate  (stroma_0)
   Genes: unknown gene

8. L-Arginine amidinohydrolase, EC 3.5.3.1
   H2O + L-Arginine -> Ornithine + Urea  (mitochondria_0)
   Genes: mrna03912.1-v1.0-hybrid

9. Ornithine oxo glutarate aminotransferase m0, EC 2.6.1.13
   2-Oxoglutarate + Ornithine <-> L-Glutamate + L-Glutamate5-semialdehyde  (mitochondria_0)
   Genes: mrna30368.1-v1.0-hybrid

10. L-glutamate 5-semialdehyde dehydratase (spontaneous)
   L-Glutamate5-semialdehyde -> H2O + H+ + 1-Pyrroline-5-carboxylate  (mitochondria_0)
   Genes: unknown gene

11. N2-Acetyl-L-ornithine amidohydrolase, EC 3.5.1.14, 3.5.1.16
   H2O + N-Acetylornithine <-> Acetate + Ornithine  (cytosol_0)
   Genes: mrna10695.1-v1.0-hybrid

12. L-Proline:NAD+ 5-oxidoreductase, EC 1.5.1.2
   NAD + L-Proline <-> NADH + 2 H+ + 1-Pyrroline-5-carboxylate  (cytosol_0)
   Genes: mrna21897.1-v1.0-hybrid

13. L-Proline:NADP+ 5-oxidoreductase, EC 1.5.1.2
   NADP + L-Proline <-> NADPH + 2 H+ + 1-Pyrroline-5-carboxylate  (cytosol_0)
   Genes: mrna21897.1-v1.0-hybrid

14. L-Proline:NAD+ 5-oxidoreductase, EC 1.5.1.2
   NAD + L-Proline <-> NADH + 2 H+ + 1-Pyrroline-5-carboxylate  (stroma_0)
   Genes: mrna21897.1-v1.0-hybrid

15. L-Proline:NADP+ 5-oxidoreductase, EC 1.5.1.2
   NADP + L-Proline <-> NADPH + 2 H+ + 1-Pyrroline-5-carboxylate  (stroma_0)
   Genes: mrna21897.1-v1.0-hybrid

16. N2-Acetyl-L-ornithine:2-oxoglutarate aminotransferase, EC 2.6.1.11
   2-Oxoglutarate + N-Acetylornithine <-> L-Glutamate + 2-Acetamido-5-oxopentanoate  (stroma_0)
   Genes: mrna15954.1-v1.0-hybrid or mrna30039.1-v1.0-hybrid

17. ATP:L-glutamate 5-phosphotransferase, EC 2.7.2.11
   ATP + L-Glutamate <-> ADP + L-Glutamyl 5-phosphate  (stroma_0)
   Genes: mrna18372.1-v1.0-hybrid or mrna20854.1-v1.0-hybrid

18. L glutamate 5 semialdehyde NADP plus 5 oxidoreductase phosphorylating d0, EC 1.2.1.41
   NADP + Phosphate + L-Glutamate5-semialdehyde <-> NADPH + H+ + L-Glutamyl 5-phosphate  (stroma_0)
   Genes: mrna18372.1-v1.0-hybrid or mrna20854.1-v1.0-hybrid

19. Acetyl-CoA:L-glutamate N-acetyltransferase, EC 2.3.1.1
   Acetyl-CoA + L-Glutamate -> CoA + H+ + N-Acetyl-L-glutamate  (stroma_0)
   Genes: mrna18218.1-v1.0-hybrid or mrna05768.1-v1.0-hybrid

20. L-glutamate 5-semialdehyde dehydratase (spontaneous)
   L-Glutamate5-semialdehyde -> H2O + H+ + 1-Pyrroline-5-carboxylate  (cytosol_0)
   Genes: unknown gene

21. L-glutamate 5-semialdehyde dehydratase (spontaneous)
   L-Glutamate5-semialdehyde -> H2O + H+ + 1-Pyrroline-5-carboxylate  (stroma_0)
   Genes: unknown gene

22. L-glutamate 5-semialdehyde dehydratase (spontaneous)
   L-Glutamate5-semialdehyde -> H2O + H+ + 1-Pyrroline-5-carboxylate  (vacuole_0)
   Genes: unknown gene

23. L-glutamate 5-semialdehyde dehydratase (spontaneous)
   L-Glutamate5-semialdehyde -> H2O + H+ + 1-Pyrroline-5-carboxylate  (peroxisome_0)
   Genes: unknown gene

24. L-Arginine,NADPH:oxygen oxidoreductase (nitric-oxide-forming), EC 1.14.13.39
   3 NADPH + 4 O2 + 2 L-Arginine + H+ -> 4 H2O + 3 NADP + 2 Citrulline + 2 NO  (stroma_0)
   Genes: unknown gene

25. L-Arginine,NADPH:oxygen oxidoreductase (nitric-oxide-forming), EC 1.14.13.39
   3 NADPH + 4 O2 + 2 L-Arginine + H+ -> 4 H2O + 3 NADP + 2 Citrulline + 2 NO  (mitochondria_0)
   Genes: unknown gene

Genes: mrna18372.1-v1.0-hybrid, mrna20854.1-v1.0-hybrid, mrna18218.1-v1.0-hybrid, mrna05768.1-v1.0-hybrid, mrna03912.1-v1.0-hybrid, mrna10695.1-v1.0-hybrid, mrna21897.1-v1.0-hybrid, mrna15173.1-v1.0-hybrid, mrna15954.1-v1.0-hybrid, mrna30039.1-v1.0-hybrid, mrna15452.1-v1.0-hybrid, mrna30368.1-v1.0-hybrid

Subsystem: Arginine and proline metabolism